Transport, Outer Membrane Porin in an organism or community that the file does not name
Subsystem of minimal_trustworthy_baseline updatedv3.1 (G51-G56 integrated) (nk17111025-hub/ATCC23270-GEM), a genome-scale metabolic model of an organism or community that the file does not name. It holds 15 reactions.
The model file names no subsystems; reactions are grouped by the subsystem or pathway that their identifiers have in BiGG, VMH, KEGG or MetaCyc, so a group may be only a fragment of its pathway.

- Ca [extracellular] <-> Ca [periplasm]. ca2 transport (citoplasm) (EC 3.6.3.8), no gene assigned.
- Cu2 [extracellular] <-> Cu2 [periplasm]. cu2 transport, no gene assigned.
- Fe2 [extracellular] <-> Fe2 [periplasm]. fe2 transport, no gene assigned.
- H2 [periplasm] <-> H2 [extracellular]. h2 transport, no gene assigned.
- H2O [extracellular] <-> H2O [periplasm]. h2o transport, no gene assigned.
- H2S [periplasm] <-> H2S [extracellular]. h2s transport, no gene assigned.
- K [extracellular] <-> K [periplasm]. k transport, no gene assigned.
- Mg [extracellular] <-> Mg [periplasm]. mg2 transport, no gene assigned.
- 4-Hydroxybenzyl_alcohol [periplasm] <-> 4-Hydroxybenzyl_alcohol [extracellular]. 4hba transport, no gene assigned.
- NH4 [periplasm] <-> NH4 [extracellular]. nh4 transport, no gene assigned.
- O2 [extracellular] <-> O2 [periplasm]. o2 transport, no gene assigned.
- Phosphonate [periplasm] <-> Phosphonate [extracellular]. ppt transport, no gene assigned.
- Sulfate [periplasm] <-> Sulfate [extracellular]. so4 transport, no gene assigned.
- Thiosulfate [periplasm] <-> Thiosulfate [extracellular]. tsul transport, no gene assigned.
- H+ [periplasm] <-> H+ [extracellular]. h transport, no gene assigned.